Path2Models BMID000000141785: Lysine biosynthesis
Organism: Arthrobacter sp. (strain FB24)
16 reactions and 29 genes.
The model assigns no subsystems; reactions are grouped by the KEGG pathway of their KEGG reaction, so a group may be only a fragment of its pathway. Arrows are two-way because the pipeline did not curate directions.

reaction | equation | compartment | EC | gene rule | PMID
MNXR861_i: ATP:L-aspartate 4-phosphotransferase | ATP + L-aspartate(1-) <-> 4-phosphonato-L-aspartic acid(2-) + ADP | intracellular | 2.7.2.4 | Arth_0552 or MetaCyc_GHIF_563_MONOMER | -
MNXR832_i: L-Aspartate-4-semialdehyde:NADP+ oxidoreductase (phosphorylating) | H(+) + 4-phosphonato-L-aspartic acid(2-) + NADPH <-> L-aspartate 4-semialdehyde + NADP(+) + phosphate | intracellular | 1.2.1.11 | Arth_3021 or MetaCyc_GHIF_3089_MONOMER | -
MNXR3044_i: L-Homoserine:NAD+ oxidoreductase | H(+) + NADH(2-) + L-aspartate 4-semialdehyde <-> L-homoserine zwitterion + NAD(+) | intracellular | 1.1.1.3 | Arth_2623 or Arth_3560 | -
MNXR3045_i: L-homoserine:NADP+ oxidoreductase | H(+) + L-aspartate 4-semialdehyde + NADPH <-> L-homoserine zwitterion + NADP(+) | intracellular | 1.1.1.3 | Arth_2623 or Arth_3560 or MetaCyc_GHIF_2684_MONOMER or MetaCyc_GHIF_3635_MONOMER | -
MNXR1556_i: 2,3,4,5-Tetrahydrodipicolinate:NADP+ oxidoreductase | H(+) + NADPH + (S)-2,3-dihydrodipicolinate <-> (S)-2,3,4,5-tetrahydrodipicolinate(2-) + NADP(+) | intracellular | 1.3.1.26 | Arth_1448 | -
MNXR15595_i: 2,3,4,5-Tetrahydrodipicolinate:NAD+ oxidoreductase | H(+) + NADH(2-) + (S)-2,3-dihydrodipicolinate <-> (S)-2,3,4,5-tetrahydrodipicolinate(2-) + NAD(+) | intracellular | 1.3.1.26 | Arth_1448 | -
MNXR5036_i: Succinyl-CoA:2,3,4,5-tetrahydropyridine-2,6-dicarboxylate N-succinyltransferase | H2O + (S)-2,3,4,5-tetrahydrodipicolinate(2-) + succinyl-CoA(5-) <-> CoA + L-2-succinylamino-6-oxoheptanedioate(3-) | intracellular | 2.3.1.117 | Arth_2806 | -
MNXR32377_i: N-Succinyl-L-2,6-diaminoheptanedioate:2-oxoglutarate amino-transferase | L-2-succinylamino-6-oxoheptanedioate(3-) + L-glutamate <-> N-(3-carboxylatopropionyl)-LL-2,6-diaminopimelate(2-) + 2-oxoglutarate | intracellular | 2.6.1.17 | Arth_2507 or MetaCyc_GHIF_2878_MONOMER | -
MNXR4792_i: N-Succinyl-LL-2,6-diaminoheptanedioate amidohydrolase | succinate(2-) + (2S,6S)-2,6-diaminopimelic acid dizwitterion <-> N-(3-carboxylatopropionyl)-LL-2,6-diaminopimelate(2-) + H2O | intracellular | 3.5.1.18 | Arth_2805 or MetaCyc_GHIF_2871_MONOMER | -
MNXR15641_i: R04336 | H(+) + H2O + (S)-2,3,4,5-tetrahydrodipicolinate(2-) <-> (S)-2-amino-6-oxopimelate | intracellular | 3.5.99.- | - | -
MNXR61396_i: L-aspartate-4-semialdehyde hydro-lyase [adding pyruvate and cyclizing; (2S,4S)-4-hydroxy-2,3,4,5-tetrahydrodipicolinate-forming] | pyruvate + L-aspartate 4-semialdehyde <-> H(+) + H2O + (4S)-4-hydroxy-2,3,4,5-tetrahydro-(2S)-dipicolinate | intracellular | 4.3.3.-, 4.3.3.7 | Arth_0184 or Arth_1078 or Arth_1452 or MetaCyc_GHIF_189_MONOMER or MetaCyc_GHIF_1104_MONOMER or MetaCyc_GHIF_1484_MONOMER | -
MNXR5251_i: UDP-N-acetylmuramoyl-L-alanyl-D-glutamyl-meso-2,6-diaminoheptanedioate:D-alanyl-D-alanine ligase(ADP-forming) | H(+) + UDP-N-acetylmuramoyl-L-alanyl-D-glutamyl-6-carboxy-L-lysyl-D-alanyl-D-alanine + ADP + phosphate <-> UDP-N-acetylmuramoyl-L-alanyl-D-gamma-glutamyl-meso-2,6-diaminoheptanedioate(4-) + ATP + D-alanyl-D-alanine | intracellular | 6.3.2.10, 6.3.2.15 | Arth_1566 or MetaCyc_GHIF_1602_MONOMER | -
MNXR5186_i: UDP-N-acetylmuramoyl-L-alanyl-D-glutamate:(L)-meso-2,6-diaminoheptanedioate gamma-ligase (ADP-forming) | H(+) + UDP-N-acetylmuramoyl-L-alanyl-D-gamma-glutamyl-meso-2,6-diaminoheptanedioate(4-) + ADP + phosphate <-> ATP + meso-2,6-diaminopimelic acid dizwitterion + UDP-N-acetylmuramoyl-L-alanyl-D-glutamate(4-) | intracellular | 6.3.2.13 | Arth_1565 or MetaCyc_GHIF_1601_MONOMER | -
MNXR1432_i: LL-2,6-Diaminoheptanedioate 2-epimerase | (2S,6S)-2,6-diaminopimelic acid dizwitterion <-> meso-2,6-diaminopimelic acid dizwitterion | intracellular | 5.1.1.7 | Arth_1464 or MetaCyc_GHIF_1496_MONOMER | -
MNXR1430_i: meso-2,6-diaminoheptanedioate carboxy-lyase (L-lysine-forming) | H(+) + meso-2,6-diaminopimelic acid dizwitterion <-> CO(2) + L-lysinium(1+) | intracellular | 4.1.1.20 | Arth_2624 or MetaCyc_GHIF_2685_MONOMER | -
MNXR3441_i: 2-Hydroxybutane-1,2,4-tricarboxylate hydro-lyase | H2O + but-1-ene-1,2,4-tricarboxylate <-> (2R)-homocitrate | intracellular | 4.2.1.114, 4.2.1.36, 4.2.1.79 | Arth_1644 | -

Genes: Arth_0552, MetaCyc_GHIF_563_MONOMER, Arth_3021, MetaCyc_GHIF_3089_MONOMER, Arth_2623, Arth_3560, MetaCyc_GHIF_2684_MONOMER, MetaCyc_GHIF_3635_MONOMER, Arth_1566, MetaCyc_GHIF_1602_MONOMER, Arth_0184, Arth_1078, Arth_1452, MetaCyc_GHIF_189_MONOMER, MetaCyc_GHIF_1104_MONOMER, MetaCyc_GHIF_1484_MONOMER, Arth_1448, Arth_2806, Arth_2507, MetaCyc_GHIF_2878_MONOMER, Arth_2805, MetaCyc_GHIF_2871_MONOMER, Arth_1464, MetaCyc_GHIF_1496_MONOMER, Arth_2624, MetaCyc_GHIF_2685_MONOMER, Arth_1565, MetaCyc_GHIF_1601_MONOMER, Arth_1644